Nicotinate and nicotinamide metabolism - Thermus thermophilus HB8
KEGG pathway ttj00760
Organism: Thermus thermophilus HB8 (Prokaryotes > Bacteria > Deinococcota > Thermus)
The steps and any description are KEGG's general ones. This genome's genes are matched to them by orthology.
Class: Metabolism > Metabolism of cofactors and vitamins

## NAD biosynthesis, aspartate => quinolinate => NAD (module M00115, complete in this genome)
Step 1: L-Aspartate => Iminoaspartate. L-Aspartate + Oxygen <=> Iminoaspartate + Hydrogen peroxide (R00481, EC 1.4.3.16). Catalysed by L-aspartate oxidase: TTHA0983.
Step 2: Iminoaspartate => Quinolinate. Quinolinate + 2 H2O + Orthophosphate <=> Iminoaspartate + Glycerone phosphate (R04292, EC 2.5.1.72). Catalysed by quinolinate synthase: TTHA0984.
Step 3: Quinolinate => Nicotinate D-ribonucleotide. Nicotinate D-ribonucleotide + Diphosphate + CO2 <=> Quinolinate + 5-Phospho-alpha-D-ribose 1-diphosphate (R03348, EC 2.4.2.19). Catalysed by nicotinate-nucleotide pyrophosphorylase (carboxylating): TTHA0985.
Step 4: Nicotinate D-ribonucleotide <=> Deamino-NAD+. ATP + Nicotinate D-ribonucleotide <=> Diphosphate + Deamino-NAD+ (R03005, EC 2.7.7.18). Catalysed by nicotinate-nucleotide adenylyltransferase: TTHA1780.
Step 5: Deamino-NAD+ => NAD+. ATP + Deamino-NAD+ + Ammonia <=> AMP + Diphosphate + NAD+ (R00189, EC 6.3.1.5). Catalysed by NAD+ synthase: TTHA1900.

## Further reactions
- Succinate semialdehyde => Succinate. Succinate semialdehyde + NAD+ + H2O <=> Succinate + NADH + H+ (R00713, EC 1.2.1.16). Catalysed by succinate-semialdehyde dehydrogenase / glutarate-semialdehyde dehydrogenase: TTHA0996.
- Succinate semialdehyde => Succinate. Succinate semialdehyde + NADP+ + H2O <=> Succinate + NADPH + H+ (R00714, EC 1.2.1.16, 1.2.1.79). Catalysed by succinate-semialdehyde dehydrogenase / glutarate-semialdehyde dehydrogenase: TTHA0996.
- Nicotinate D-ribonucleotide <=> Nicotinate. Nicotinate D-ribonucleotide + Diphosphate + ADP + Orthophosphate <=> Nicotinate + 5-Phospho-alpha-D-ribose 1-diphosphate + ATP + H2O + H+ (R01724, EC 6.3.4.21). Catalysed by nicotinate phosphoribosyltransferase: TTHA0617.
- Nicotinate D-ribonucleotide => Nicotinate D-ribonucleoside. Nicotinate D-ribonucleotide + H2O <=> Nicotinate D-ribonucleoside + Orthophosphate (R03346, EC 3.1.3.5). Catalysed by 5'/3'-nucleotidase: TTHB070; 5'-nucleotidase / UDP-sugar diphosphatase: TTHA1328.
- Nicotinate D-ribonucleoside <=> Nicotinate. Nicotinate D-ribonucleoside + Orthophosphate <=> Nicotinate + alpha-D-Ribose 1-phosphate + H+ (R02295, EC 2.4.2.1). Catalysed by purine-nucleoside phosphorylase: TTHA0562; purine-nucleoside phosphorylase: TTHA1435.
- Nicotinamide D-ribonucleotide <=> NAD+. ATP + Nicotinamide D-ribonucleotide <=> Diphosphate + NAD+ (R00137, EC 2.7.7.18). Catalysed by nicotinate-nucleotide adenylyltransferase: TTHA1780.
- NAD+ => Nicotinamide. NAD+ + Histone N6-acetyl-L-lysine + H2O <=> Nicotinamide + Histone-L-lysine + O-Acetyl-ADP-ribose + H+ (R10633, EC 2.3.1.286). Catalysed by NAD-dependent protein deacetylase/lipoamidase: TTHA1392.
- NAD+ => Nicotinamide. NAD+ + Protein N6-acetyl-L-lysine + H2O <=> Nicotinamide + Protein lysine + O-Acetyl-ADP-ribose + H+ (R10634, EC 2.3.1.286). Catalysed by NAD-dependent protein deacetylase/lipoamidase: TTHA1392.
- NAD+ <=> NADP+. NADPH + NAD+ + H+ <=> NADP+ + NADH + H+ (R13176, EC 7.1.1.1). Catalysed by proton-translocating NAD(P)+ transhydrogenase subunit alpha: TTHA0206, TTHA0207; proton-translocating NAD(P)+ transhydrogenase subunit beta: TTHA0208.
- Nicotinamide D-ribonucleotide => Nicotinamide-beta-riboside. Nicotinamide D-ribonucleotide + H2O <=> Nicotinamide-beta-riboside + Orthophosphate (R02323, EC 3.1.3.5). Catalysed by 5'/3'-nucleotidase: TTHB070; 5'-nucleotidase / UDP-sugar diphosphatase: TTHA1328.
- Nicotinamide-beta-riboside <=> Nicotinamide. Nicotinamide-beta-riboside + Orthophosphate <=> Nicotinamide + alpha-D-Ribose 1-phosphate (R02294, EC 2.4.2.1). Catalysed by purine-nucleoside phosphorylase: TTHA0562; purine-nucleoside phosphorylase: TTHA1435.

## Modules complete in this genome
- NAD biosynthesis, aspartate => quinolinate => NAD (M00115)
